One subsystem of SRR9220570.asm1 (Gibbons-Lab/2021_microbiome_course_data), a genome-scale metabolic model of an organism or community that the file does not name: 27 reactions and 15 genes.
The model file names no subsystems; reactions are grouped by the subsystem or pathway that their identifiers have in BiGG, VMH, KEGG or MetaCyc, so a group may be only a fragment of its pathway.

1. Acireductone dioxygenase, EC 1.13.11.54
   1,2-Dihydroxy-5-(methylthio)pent-1-en-3-one + O2 → 4-Methylthio-2-oxobutanoate + Formate + H+  (cytosol)
   Rhea 24504, 24505; KEGG R07364; MetaNetX MNXR95227

2. Methionine transaminase, EC 2.6.1.5, 2.6.1.57
   4-Methylthio-2-oxobutanoate + L-Glutamate ⇌ 2-Oxoglutarate + H+ + L-Methionine  (cytosol)
   Genes: k141_21_13
   Rhea 25796, 25797; KEGG R07396; MetaNetX MNXR95923

3. Methionine adenosyltransferase, EC 2.5.1.6
   ATP + H2O + L-Methionine → S-Adenosyl-L-methionine + Phosphate + Diphosphate  (cytosol)
   Genes: k141_29_86
   Rhea 21080, 21081; KEGG R00177; MetaNetX MNXR101407

4. Cytosine 5 methyltransferase, EC 2.1.1.37
   S-Adenosyl-L-methionine + Cytosine ⇌ 5-Methylcytosine + S-Adenosyl-L-homocysteine + H+  (cytosol)
   MetaNetX MNXR97062

5. S-adenosylhomocysteine nucleosidase, EC 3.2.2.9
   S-Adenosyl-L-homocysteine + H2O → Adenine + S-Ribosyl-L-homocysteine  (cytosol)
   Genes: k141_19_211
   Rhea 17805, 17806; KEGG R00194; MetaNetX MNXR95625

6. S-ribosylhomocysteine cleavage enzyme, EC 4.4.1.21
   S-Ribosyl-L-homocysteine → 4,5-dihydroxy-2,3-pentanedione + L-Homocysteine  (cytosol)
   Genes: k141_29_20
   Rhea 17753, 17754; KEGG R01291; MetaNetX MNXR104026

7. Cystathionine beta synthase, EC 4.2.1.22
   L-Homocysteine + L-Serine → L-Cystathionine + H2O  (cytosol)
   Genes: k141_29_16
   Rhea 10112, 10113; KEGG R01290; MetaNetX MNXR97019

8. Cystathionine g lyase, EC 4.4.1.1
   L-Cystathionine + H2O → 2-Oxobutanoate + L-Cysteine + Ammonium  (cytosol)
   Genes: k141_28_38 or k141_29_17
   Rhea 14005, 14006; KEGG R01001; MetaNetX MNXR97012

9. Metb1 (rev), EC 2.5.1.48
   O Acetyl L homoserine + L-Cysteine ⇌ Acetate + L-Cystathionine + H+  (cytosol)
   Genes: k141_29_17 or k141_29_40
   Rhea 30931, 30932; KEGG R03217; MetaNetX MNXR95637

10. HCYSS2
   Acetate + H+ + L-Homocysteine + Sulfite + Oxidized thioredoxin → O Acetyl L homoserine + Reduced thioredoxin + Thiosulfate  (cytosol)
   Genes: k141_29_155

11. O acetylhomoserine  thiol  lyase, EC 2.5.1.49
   O Acetyl L homoserine + Methanethiol → Acetate + H+ + L-Methionine  (cytosol)
   Genes: k141_29_155 or (k141_28_38 and k141_29_16)
   Rhea 10048, 10049; KEGG R00651; MetaNetX MNXR95634

12. Methionine g lyase, EC 4.4.1.11
   H2O + L-Methionine → 2-Oxobutanoate + Methanethiol + Ammonium  (cytosol)
   Genes: k141_29_155 or k141_29_17
   Rhea 23800, 23801; KEGG R00654; MetaNetX MNXR101474

13. MS_1
   L-Homocysteine + 5 Methyltetrahydropteroyltri L glutamate C25H36N8O12 ⇌ Tetrahydropteroyltri L glutamate C24H34N8O12 + L-Methionine  (cytosol)
   Genes: k141_29_479

14. O acetylhomoserine  thiol  lyase, EC 2.5.1.49
   O Acetyl L homoserine + Hydrogen sulfide → Acetate + H+ + L-Homocysteine  (cytosol)
   Genes: k141_28_38 or k141_29_155 or k141_29_17
   Rhea 27822, 27823; KEGG R01287; MetaNetX MNXR95631

15. Homocysteine S-methyltransferase, EC 2.1.1.10
   S-Adenosyl-L-methionine + L-Homocysteine → S-Adenosyl-L-homocysteine + H+ + L-Methionine  (cytosol)
   Genes: k141_9_137
   Rhea 21820, 21821; KEGG R00650; MetaNetX MNXR100577

16. Homocysteine Methyltransferase, EC 2.1.1.10
   L-Homocysteine + S-Methyl-L-methionine → H+ + 2 L-Methionine  (cytosol)
   Rhea 26337, 26338; KEGG R11063; MetaNetX MNXR100578

17. Methionine synthase, EC 2.1.1.13
   5-Methyltetrahydrofolate + L-Homocysteine → H+ + L-Methionine + 5,6,7,8-Tetrahydrofolate  (cytosol)
   Genes: k141_29_328
   Rhea 11172, 11173; KEGG R00946; MetaNetX MNXR101481

18. 5 methyltetrahydropteroyltriglutamate homocysteine S methyltransferase, EC 2.1.1.14
   L-Homocysteine + 5 Methyltetrahydropteroyltri L glutamate C25H36N8O12 → Tetrahydropteroyltri L glutamate C24H34N8O12 + L-Methionine  (cytosol)
   Genes: k141_29_328
   Rhea 21196, 21197; KEGG R04405; MetaNetX MNXR101555

19. O succinylhomoserine lyase  H2S, EC 2.5.1.-, 2.5.1.48
   Hydrogen sulfide + O-Succinyl-L-homoserine ⇌ L-Homocysteine + Succinate + H+  (cytosol)
   Genes: k141_28_38 or k141_29_17
   Rhea 27826, 27827; KEGG R01288; MetaNetX MNXR104382

20. O-succinylhomoserine lyase (H2S), EC 2.5.1.-, 2.5.1.48
   Hydrogen sulfide + O-Succinyl-L-homoserine ⇌ H+ + L-Homocysteine + Succinate  (cytosol)
   Genes: k141_29_155 or k141_29_17
   Rhea 27826, 27827; KEGG R01288; MetaNetX MNXR104382

21. L-methionine-S-oxide reductase, EC 1.8.4.13, 1.8.4.14
   L-Methionine Sulfoxide + Reduced thioredoxin → H2O + L-Methionine + Oxidized thioredoxin  (cytosol)
   KEGG R02025; MetaNetX MNXR101484

22. L-methionine-R-sulfoxide reductase, EC 1.8.4.14
   L-methionine-R-sulfoxide + Reduced thioredoxin → H2O + L-Methionine + Oxidized thioredoxin  (cytosol)
   KEGG R07608; MetaNetX MNXR138594

23. Cystathionine b-lyase, EC 4.4.1.8
   L-Cystathionine + H2O → L-Homocysteine + Ammonium + Pyruvate  (cytosol)
   Genes: k141_29_17 or k141_29_189 or k141_29_40 or k141_9_215
   Rhea 13965, 13966; KEGG R01286; MetaNetX MNXR96469

24. O-succinylhomoserine lyase (L-cysteine), EC 2.5.1.48
   L-Cysteine + O-Succinyl-L-homoserine → L-Cystathionine + H+ + Succinate  (cytosol)
   Genes: k141_28_38 or k141_29_155 or k141_29_17 or k141_29_40
   Rhea 20397, 20398; KEGG R03260; MetaNetX MNXR104380

25. Homoserine O trans acetylase, EC 2.3.1.31
   Acetyl-CoA + L-Homoserine → O Acetyl L homoserine + Coenzyme A  (cytosol)
   Genes: k141_23_42 or k141_29_155
   Rhea 13701, 13702; KEGG R01776; MetaNetX MNXR100736

26. Homoserine O-succinyltransferase, EC 2.3.1.46
   L-Homoserine + Succinyl-CoA → Coenzyme A + O-Succinyl-L-homoserine  (cytosol)
   Genes: k141_23_42
   Rhea 22008, 22009; KEGG R01777; MetaNetX MNXR100741

27. O succinylhomoserine lyase  elimination   reversible, EC 2.5.1.48, 4.2.99.9
   H2O + O-Succinyl-L-homoserine → 2-Oxobutanoate + H+ + Ammonium + Succinate  (cytosol)
   Genes: k141_28_38 or k141_29_17
   KEGG R00999; MetaNetX MNXR104384

Genes: k141_19_211, k141_29_155, k141_28_38, k141_29_16, k141_29_17, k141_21_13, k141_29_189, k141_29_40, k141_9_215, k141_9_137, k141_23_42, k141_29_86, k141_29_328, k141_29_479, k141_29_20

Subsystem: Methionine Metabolism